# Fatty acid metabolism - Peteryoungia desertarenae
KEGG pathway pdes01212
Organism: Peteryoungia desertarenae (Prokaryotes > Bacteria > Alphaproteobacteria > Peteryoungia)
Genes are placed on KEGG's reference pathway by orthology. The organism may not use every step.
Only part of this genome's gene assignments is listed here.
Class: Pathway map

Fatty acid biosynthesis, elongation (module M00083, complete in this genome)
Step 1: Acetyl-[acyl-carrier protein] + Malonyl-[acyl-carrier protein] => Acetoacetyl-[acp]. Acetyl-[acyl-carrier protein] + Malonyl-[acyl-carrier protein] <=> Acetoacetyl-[acp] + CO2 + Acyl-carrier protein (R04355, EC 2.3.1.179, 2.3.1.41). Catalysed by 3-oxoacyl-[acyl-carrier-protein] synthase I: fabB (FE840_005240); 3-oxoacyl-[acyl-carrier-protein] synthase II: fabF (FE840_010865), FE840_014210, FE840_014215.
Step 2: Acetoacetyl-[acp] => (3R)-3-Hydroxybutanoyl-[acyl-carrier protein]. (3R)-3-Hydroxybutanoyl-[acyl-carrier protein] + NADP+ <=> Acetoacetyl-[acp] + NADPH + H+ (R04533, EC 1.1.1.100). Catalysed by 3-oxoacyl-[acyl-carrier protein] reductase: FE840_010325, FE840_010405, fabG (FE840_010855), FE840_014550, FE840_019070.
Step 3: (3R)-3-Hydroxybutanoyl-[acyl-carrier protein] => But-2-enoyl-[acyl-carrier protein]. (3R)-3-Hydroxybutanoyl-[acyl-carrier protein] <=> But-2-enoyl-[acyl-carrier protein] + H2O (R04428, EC 4.2.1.59). Catalysed by 3-hydroxyacyl-[acyl-carrier protein] dehydratase / trans-2-decenoyl-[acyl-carrier protein] isomerase: fabA (FE840_005235); 3-hydroxyacyl-[acyl-carrier-protein] dehydratase: fabZ (FE840_012865), FE840_014220.
Step 4: But-2-enoyl-[acyl-carrier protein] => Butyryl-[acp]. Butyryl-[acp] + NAD+ <=> But-2-enoyl-[acyl-carrier protein] + NADH + H+ (R04429, EC 1.3.1.9). Catalysed by enoyl-[acyl-carrier protein] reductase I: fabI (FE840_005245), fabI (FE840_008845). Alternatively: Butyryl-[acp] + NADP+ <=> But-2-enoyl-[acyl-carrier protein] + NADPH + H+ (R04430, EC 1.3.1.10). Catalysed by enoyl-[acyl-carrier protein] reductase I: fabI.
Step 5: Butyryl-[acp] + Malonyl-[acyl-carrier protein] => 3-Oxohexanoyl-[acp]. Butyryl-[acp] + Malonyl-[acyl-carrier protein] <=> 3-Oxohexanoyl-[acp] + CO2 + Acyl-carrier protein (R04952, EC 2.3.1.179, 2.3.1.41). Catalysed by 3-oxoacyl-[acyl-carrier-protein] synthase I: fabB; 3-oxoacyl-[acyl-carrier-protein] synthase II: fabF, FE840_014210, FE840_014215.
Step 6: 3-Oxohexanoyl-[acp] => (3R)-3-Hydroxyhexanoyl-[acyl-carrier protein]. (3R)-3-Hydroxyhexanoyl-[acyl-carrier protein] + NADP+ <=> 3-Oxohexanoyl-[acp] + NADPH + H+ (R04953, EC 1.1.1.100). Catalysed by 3-oxoacyl-[acyl-carrier protein] reductase: FE840_010325, FE840_010405, fabG, FE840_014550, FE840_019070.
Step 7: (3R)-3-Hydroxyhexanoyl-[acyl-carrier protein] => trans-Hex-2-enoyl-[acp]. (3R)-3-Hydroxyhexanoyl-[acyl-carrier protein] <=> trans-Hex-2-enoyl-[acp] + H2O (R04954, EC 4.2.1.59). Catalysed by 3-hydroxyacyl-[acyl-carrier protein] dehydratase / trans-2-decenoyl-[acyl-carrier protein] isomerase: fabA; 3-hydroxyacyl-[acyl-carrier-protein] dehydratase: fabZ, FE840_014220.
Step 8: trans-Hex-2-enoyl-[acp] => Hexanoyl-[acp]. Hexanoyl-[acp] + NAD+ <=> trans-Hex-2-enoyl-[acp] + NADH + H+ (R04955, EC 1.3.1.9). Catalysed by enoyl-[acyl-carrier protein] reductase I: fabI. Alternatively: Hexanoyl-[acp] + NADP+ <=> trans-Hex-2-enoyl-[acp] + NADPH + H+ (R04956, EC 1.3.1.10). Catalysed by enoyl-[acyl-carrier protein] reductase I: fabI.
Step 9: Hexanoyl-[acp] + Malonyl-[acyl-carrier protein] => 3-Oxooctanoyl-[acp]. Hexanoyl-[acp] + Malonyl-[acyl-carrier protein] <=> 3-Oxooctanoyl-[acp] + CO2 + Acyl-carrier protein (R04957, EC 2.3.1.179, 2.3.1.41). Catalysed by 3-oxoacyl-[acyl-carrier-protein] synthase I: fabB; 3-oxoacyl-[acyl-carrier-protein] synthase II: fabF, FE840_014210, FE840_014215.
Step 10: 3-Oxooctanoyl-[acp] => (3R)-3-Hydroxyoctanoyl-[acyl-carrier protein]. (3R)-3-Hydroxyoctanoyl-[acyl-carrier protein] + NADP+ <=> 3-Oxooctanoyl-[acp] + NADPH + H+ (R04536, EC 1.1.1.100). Catalysed by 3-oxoacyl-[acyl-carrier protein] reductase: FE840_010325, FE840_010405, fabG, FE840_014550, FE840_019070.
Step 11: (3R)-3-Hydroxyoctanoyl-[acyl-carrier protein] => trans-Oct-2-enoyl-[acp]. (3R)-3-Hydroxyoctanoyl-[acyl-carrier protein] <=> trans-Oct-2-enoyl-[acp] + H2O (R04537, EC 4.2.1.59). Catalysed by 3-hydroxyacyl-[acyl-carrier protein] dehydratase / trans-2-decenoyl-[acyl-carrier protein] isomerase: fabA; 3-hydroxyacyl-[acyl-carrier-protein] dehydratase: fabZ, FE840_014220.
Step 12: trans-Oct-2-enoyl-[acp] => Octanoyl-[acp]. Octanoyl-[acp] + NAD+ <=> trans-Oct-2-enoyl-[acp] + NADH + H+ (R04958, EC 1.3.1.9). Catalysed by enoyl-[acyl-carrier protein] reductase I: fabI. Alternatively: Octanoyl-[acp] + NADP+ <=> trans-Oct-2-enoyl-[acp] + NADPH + H+ (R04959, EC 1.3.1.10). Catalysed by enoyl-[acyl-carrier protein] reductase I: fabI.
Step 13: Octanoyl-[acp] + Malonyl-[acyl-carrier protein] => 3-Oxodecanoyl-[acp]. Octanoyl-[acp] + Malonyl-[acyl-carrier protein] <=> 3-Oxodecanoyl-[acp] + CO2 + Acyl-carrier protein (R04960, EC 2.3.1.179, 2.3.1.41). Catalysed by 3-oxoacyl-[acyl-carrier-protein] synthase I: fabB; 3-oxoacyl-[acyl-carrier-protein] synthase II: fabF, FE840_014210, FE840_014215.
Step 14: 3-Oxodecanoyl-[acp] => (3R)-3-Hydroxydecanoyl-[acyl-carrier protein]. (3R)-3-Hydroxydecanoyl-[acyl-carrier protein] + NADP+ <=> 3-Oxodecanoyl-[acp] + NADPH (R04534, EC 1.1.1.100). Catalysed by 3-oxoacyl-[acyl-carrier protein] reductase: FE840_010325, FE840_010405, fabG, FE840_014550, FE840_019070.
Step 15: (3R)-3-Hydroxydecanoyl-[acyl-carrier protein] => trans-Dec-2-enoyl-[acp]. (3R)-3-Hydroxydecanoyl-[acyl-carrier protein] <=> trans-Dec-2-enoyl-[acp] + H2O (R04535, EC 4.2.1.59). Catalysed by 3-hydroxyacyl-[acyl-carrier protein] dehydratase / trans-2-decenoyl-[acyl-carrier protein] isomerase: fabA; 3-hydroxyacyl-[acyl-carrier-protein] dehydratase: fabZ, FE840_014220.
Step 16: trans-Dec-2-enoyl-[acp] => Decanoyl-[acp]. Decanoyl-[acp] + NAD+ <=> trans-Dec-2-enoyl-[acp] + NADH + H+ (R04961, EC 1.3.1.9). Catalysed by enoyl-[acyl-carrier protein] reductase I: fabI. Alternatively: Decanoyl-[acp] + NADP+ <=> trans-Dec-2-enoyl-[acp] + NADPH + H+ (R04962, EC 1.3.1.10). Catalysed by enoyl-[acyl-carrier protein] reductase I: fabI.
Step 17: Decanoyl-[acp] + Malonyl-[acyl-carrier protein] => 3-Oxododecanoyl-[acp]. Decanoyl-[acp] + Malonyl-[acyl-carrier protein] <=> 3-Oxododecanoyl-[acp] + CO2 + Acyl-carrier protein (R04963, EC 2.3.1.179, 2.3.1.41). Catalysed by 3-oxoacyl-[acyl-carrier-protein] synthase I: fabB; 3-oxoacyl-[acyl-carrier-protein] synthase II: fabF, FE840_014210, FE840_014215.
Step 18: 3-Oxododecanoyl-[acp] => (3R)-3-Hydroxydodecanoyl-[acyl-carrier protein]. (3R)-3-Hydroxydodecanoyl-[acyl-carrier protein] + NADP+ <=> 3-Oxododecanoyl-[acp] + NADPH + H+ (R04964, EC 1.1.1.100). Catalysed by 3-oxoacyl-[acyl-carrier protein] reductase: FE840_010325, FE840_010405, fabG, FE840_014550, FE840_019070.
Step 19: (3R)-3-Hydroxydodecanoyl-[acyl-carrier protein] => trans-Dodec-2-enoyl-[acp]. (3R)-3-Hydroxydodecanoyl-[acyl-carrier protein] <=> trans-Dodec-2-enoyl-[acp] + H2O (R04965, EC 4.2.1.59). Catalysed by 3-hydroxyacyl-[acyl-carrier protein] dehydratase / trans-2-decenoyl-[acyl-carrier protein] isomerase: fabA; 3-hydroxyacyl-[acyl-carrier-protein] dehydratase: fabZ, FE840_014220.
Step 20: trans-Dodec-2-enoyl-[acp] => Dodecanoyl-[acyl-carrier protein]. Dodecanoyl-[acyl-carrier protein] + NAD+ <=> trans-Dodec-2-enoyl-[acp] + NADH + H+ (R04724, EC 1.3.1.9). Catalysed by enoyl-[acyl-carrier protein] reductase I: fabI. Alternatively: Dodecanoyl-[acyl-carrier protein] + NADP+ <=> trans-Dodec-2-enoyl-[acp] + NADPH + H+ (R04725, EC 1.3.1.10). Catalysed by enoyl-[acyl-carrier protein] reductase I: fabI.
Step 21: Dodecanoyl-[acyl-carrier protein] + Malonyl-[acyl-carrier protein] => 3-Oxotetradecanoyl-[acp]. Dodecanoyl-[acyl-carrier protein] + Malonyl-[acyl-carrier protein] <=> 3-Oxotetradecanoyl-[acp] + CO2 + Acyl-carrier protein (R04726, EC 2.3.1.179, 2.3.1.41). Catalysed by 3-oxoacyl-[acyl-carrier-protein] synthase I: fabB; 3-oxoacyl-[acyl-carrier-protein] synthase II: fabF, FE840_014210, FE840_014215.
Step 22: 3-Oxotetradecanoyl-[acp] => (3R)-3-Hydroxytetradecanoyl-[acyl-carrier protein]. (3R)-3-Hydroxytetradecanoyl-[acyl-carrier protein] + NADP+ <=> 3-Oxotetradecanoyl-[acp] + NADPH + H+ (R04566, EC 1.1.1.100). Catalysed by 3-oxoacyl-[acyl-carrier protein] reductase: FE840_010325, FE840_010405, fabG, FE840_014550, FE840_019070.
Step 23: (3R)-3-Hydroxytetradecanoyl-[acyl-carrier protein] => trans-Tetradec-2-enoyl-[acp]. (3R)-3-Hydroxytetradecanoyl-[acyl-carrier protein] <=> trans-Tetradec-2-enoyl-[acp] + H2O (R04568, EC 4.2.1.59). Catalysed by 3-hydroxyacyl-[acyl-carrier protein] dehydratase / trans-2-decenoyl-[acyl-carrier protein] isomerase: fabA; 3-hydroxyacyl-[acyl-carrier-protein] dehydratase: fabZ, FE840_014220.
Step 24: trans-Tetradec-2-enoyl-[acp] => Tetradecanoyl-[acp]. Tetradecanoyl-[acp] + NAD+ <=> trans-Tetradec-2-enoyl-[acp] + NADH + H+ (R04966, EC 1.3.1.9). Catalysed by enoyl-[acyl-carrier protein] reductase I: fabI. Alternatively: Tetradecanoyl-[acp] + NADP+ <=> trans-Tetradec-2-enoyl-[acp] + NADPH + H+ (R04967, EC 1.3.1.10). Catalysed by enoyl-[acyl-carrier protein] reductase I: fabI.
Step 25: Tetradecanoyl-[acp] + Malonyl-[acyl-carrier protein] => 3-Oxohexadecanoyl-[acp]. Tetradecanoyl-[acp] + Malonyl-[acyl-carrier protein] <=> 3-Oxohexadecanoyl-[acp] + CO2 + Acyl-carrier protein (R04968, EC 2.3.1.179, 2.3.1.41). Catalysed by 3-oxoacyl-[acyl-carrier-protein] synthase I: fabB; 3-oxoacyl-[acyl-carrier-protein] synthase II: fabF, FE840_014210, FE840_014215.
Step 26: 3-Oxohexadecanoyl-[acp] => (3R)-3-Hydroxypalmitoyl-[acyl-carrier protein]. (3R)-3-Hydroxypalmitoyl-[acyl-carrier protein] + NADP+ <=> 3-Oxohexadecanoyl-[acp] + NADPH + H+ (R04543, EC 1.1.1.100). Catalysed by 3-oxoacyl-[acyl-carrier protein] reductase: FE840_010325, FE840_010405, fabG, FE840_014550, FE840_019070.
Step 27: (3R)-3-Hydroxypalmitoyl-[acyl-carrier protein] => trans-Hexadec-2-enoyl-[acp]. (3R)-3-Hydroxypalmitoyl-[acyl-carrier protein] <=> trans-Hexadec-2-enoyl-[acp] + H2O (R04544, EC 4.2.1.59). Catalysed by 3-hydroxyacyl-[acyl-carrier protein] dehydratase / trans-2-decenoyl-[acyl-carrier protein] isomerase: fabA; 3-hydroxyacyl-[acyl-carrier-protein] dehydratase: fabZ, FE840_014220.
Step 28: trans-Hexadec-2-enoyl-[acp] => Hexadecanoyl-[acp]. Hexadecanoyl-[acp] + NAD+ <=> trans-Hexadec-2-enoyl-[acp] + NADH + H+ (R04969, EC 1.3.1.9). Catalysed by enoyl-[acyl-carrier protein] reductase I: fabI. Alternatively: Hexadecanoyl-[acp] + NADP+ <=> trans-Hexadec-2-enoyl-[acp] + NADPH + H+ (R04970, EC 1.3.1.10). Catalysed by enoyl-[acyl-carrier protein] reductase I: fabI.

Fatty acid biosynthesis, initiation (module M00082, complete in this genome)
Step 1: Acetyl-CoA => Malonyl-CoA. ATP + Acetyl-CoA + HCO3- <=> ADP + Orthophosphate + Malonyl-CoA (R00742, EC 6.4.1.2). Catalysed by acetyl-CoA carboxylase, biotin carboxylase subunit: accC (FE840_011785); acetyl-CoA carboxylase carboxyl transferase subunit alpha: FE840_003040; acetyl-CoA carboxylase carboxyl transferase subunit beta: FE840_004555; acetyl-CoA carboxylase biotin carboxyl carrier protein: FE840_011790; acetyl-CoA/propionyl-CoA/long-chain acyl-CoA carboxylase, biotin carboxylase, biotin carboxyl carrier protein: FE840_001090.
Step 2: Malonyl-CoA => Malonyl-[acyl-carrier protein]. Malonyl-CoA + Acyl-carrier protein <=> CoA + Malonyl-[acyl-carrier protein] (R01626, EC 2.3.1.39). Catalysed by [acyl-carrier-protein] S-malonyltransferase: fabD (FE840_010850).
Step 3: From the substrate of step 1: Acetyl-CoA => Acetyl-[acyl-carrier protein]. Reaction R01624.
Step 4: Acetyl-[acyl-carrier protein] + Malonyl-[acyl-carrier protein] => Acetoacetyl-[acp]. Reaction R04355 (fabB, fabF, FE840_014210, FE840_014215), as in step 1 of module M00083.
- Alternative to steps 3-4: Acetyl-CoA + Malonyl-[acyl-carrier protein] => Acetoacetyl-[acp]. Acetyl-CoA + Malonyl-[acyl-carrier protein] <=> Acetoacetyl-[acp] + CoA + CO2 (R10707, EC 2.3.1.180). Catalysed by 3-oxoacyl-[acyl-carrier-protein] synthase III: FE840_011215.

beta-Oxidation (module M00087, partly present)
Step 1: Palmitoyl-CoA => trans-Hexadec-2-enoyl-CoA. Palmitoyl-CoA + FAD <=> trans-Hexadec-2-enoyl-CoA + FADH2 (R01279, EC 1.3.8.7). Catalysed by acyl-CoA dehydrogenase: FE840_000785.
Step 2: trans-Hexadec-2-enoyl-CoA <=> (S)-3-Hydroxyhexadecanoyl-CoA. (S)-3-Hydroxyhexadecanoyl-CoA <=> trans-Hexadec-2-enoyl-CoA + H2O (R04738, EC 4.2.1.17). Catalysed by enoyl-CoA hydratase: FE840_006275; 3-hydroxyacyl-CoA dehydrogenase / enoyl-CoA hydratase / 3-hydroxybutyryl-CoA epimerase: FE840_006985.
Step 3: (S)-3-Hydroxyhexadecanoyl-CoA <=> 3-Oxopalmitoyl-CoA. (S)-3-Hydroxyhexadecanoyl-CoA + NAD+ <=> 3-Oxopalmitoyl-CoA + NADH + H+ (R04737, EC 1.1.1.35). Catalysed by 3-hydroxyacyl-CoA dehydrogenase / enoyl-CoA hydratase / 3-hydroxybutyryl-CoA epimerase: FE840_006985.
Step 4: 3-Oxopalmitoyl-CoA <=> Tetradecanoyl-CoA + Acetyl-CoA. Reaction R03991.
Step 5: Tetradecanoyl-CoA => trans-Tetradec-2-enoyl-CoA. Tetradecanoyl-CoA + FAD <=> trans-Tetradec-2-enoyl-CoA + FADH2 (R03990, EC 1.3.8.7). Catalysed by acyl-CoA dehydrogenase: FE840_000785.
Step 6: trans-Tetradec-2-enoyl-CoA <=> (S)-3-Hydroxytetradecanoyl-CoA. (S)-3-Hydroxytetradecanoyl-CoA <=> trans-Tetradec-2-enoyl-CoA + H2O (R04740, EC 4.2.1.17). Catalysed by enoyl-CoA hydratase: FE840_006275; 3-hydroxyacyl-CoA dehydrogenase / enoyl-CoA hydratase / 3-hydroxybutyryl-CoA epimerase: FE840_006985.
Step 7: (S)-3-Hydroxytetradecanoyl-CoA <=> 3-Oxotetradecanoyl-CoA. (S)-3-Hydroxytetradecanoyl-CoA + NAD+ <=> 3-Oxotetradecanoyl-CoA + NADH (R04739, EC 1.1.1.35). Catalysed by 3-hydroxyacyl-CoA dehydrogenase / enoyl-CoA hydratase / 3-hydroxybutyryl-CoA epimerase: FE840_006985.
Step 8: 3-Oxotetradecanoyl-CoA <=> Lauroyl-CoA + Acetyl-CoA. Reaction R03858.
Step 9: Lauroyl-CoA => 2-trans-Dodecenoyl-CoA. Lauroyl-CoA + FAD <=> 2-trans-Dodecenoyl-CoA + FADH2 (R03857, EC 1.3.8.7). Catalysed by acyl-CoA dehydrogenase: FE840_000785.
Step 10: 2-trans-Dodecenoyl-CoA <=> (S)-3-Hydroxydodecanoyl-CoA. (S)-3-Hydroxydodecanoyl-CoA <=> 2-trans-Dodecenoyl-CoA + H2O (R04170, EC 4.2.1.17). Catalysed by enoyl-CoA hydratase: FE840_006275; 3-hydroxyacyl-CoA dehydrogenase / enoyl-CoA hydratase / 3-hydroxybutyryl-CoA epimerase: FE840_006985.
Step 11: (S)-3-Hydroxydodecanoyl-CoA <=> 3-Oxododecanoyl-CoA. (S)-3-Hydroxydodecanoyl-CoA + NAD+ <=> 3-Oxododecanoyl-CoA + NADH + H+ (R04741, EC 1.1.1.35). Catalysed by 3-hydroxyacyl-CoA dehydrogenase / enoyl-CoA hydratase / 3-hydroxybutyryl-CoA epimerase: FE840_006985.
Step 12: 3-Oxododecanoyl-CoA <=> Decanoyl-CoA + Acetyl-CoA. Reaction R04742.
Step 13: Decanoyl-CoA => trans-Dec-2-enoyl-CoA. Decanoyl-CoA + FAD <=> trans-Dec-2-enoyl-CoA + FADH2 (R04754, EC 1.3.8.7). Catalysed by acyl-CoA dehydrogenase: FE840_000785.
Step 14: trans-Dec-2-enoyl-CoA <=> (S)-Hydroxydecanoyl-CoA. (S)-Hydroxydecanoyl-CoA <=> trans-Dec-2-enoyl-CoA + H2O (R04744, EC 4.2.1.17). Catalysed by enoyl-CoA hydratase: FE840_006275; 3-hydroxyacyl-CoA dehydrogenase / enoyl-CoA hydratase / 3-hydroxybutyryl-CoA epimerase: FE840_006985.
Step 15: (S)-Hydroxydecanoyl-CoA <=> 3-Oxodecanoyl-CoA. Reaction R04743.
Step 16: 3-Oxodecanoyl-CoA <=> Octanoyl-CoA + Acetyl-CoA. Reaction R03778.
Step 17: Octanoyl-CoA => trans-Oct-2-enoyl-CoA. Octanoyl-CoA + FAD <=> trans-Oct-2-enoyl-CoA + FADH2 (R03777, EC 1.3.8.7). Catalysed by acyl-CoA dehydrogenase: FE840_000785.
Step 18: trans-Oct-2-enoyl-CoA <=> (S)-3-Hydroxyoctanoyl-CoA. (S)-3-Hydroxyoctanoyl-CoA <=> trans-Oct-2-enoyl-CoA + H2O (R04746, EC 4.2.1.17). Catalysed by enoyl-CoA hydratase: FE840_006275; 3-hydroxyacyl-CoA dehydrogenase / enoyl-CoA hydratase / 3-hydroxybutyryl-CoA epimerase: FE840_006985.
Step 19: (S)-3-Hydroxyoctanoyl-CoA <=> 3-Oxooctanoyl-CoA. (S)-3-Hydroxyoctanoyl-CoA + NAD+ <=> 3-Oxooctanoyl-CoA + NADH + H+ (R04745, EC 1.1.1.35). Catalysed by 3-hydroxyacyl-CoA dehydrogenase / enoyl-CoA hydratase / 3-hydroxybutyryl-CoA epimerase: FE840_006985.
Step 20: 3-Oxooctanoyl-CoA <=> Hexanoyl-CoA + Acetyl-CoA. Reaction R04747.
Step 21: Hexanoyl-CoA => trans-Hex-2-enoyl-CoA. Hexanoyl-CoA + FAD <=> trans-Hex-2-enoyl-CoA + FADH2 (R04751, EC 1.3.8.1, 1.3.8.7). Catalysed by butyryl-CoA dehydrogenase: FE840_020310; acyl-CoA dehydrogenase: FE840_000785.
Step 22: trans-Hex-2-enoyl-CoA <=> (S)-Hydroxyhexanoyl-CoA. (S)-Hydroxyhexanoyl-CoA <=> trans-Hex-2-enoyl-CoA + H2O (R04749, EC 4.2.1.17). Catalysed by enoyl-CoA hydratase: FE840_006275; 3-hydroxyacyl-CoA dehydrogenase / enoyl-CoA hydratase / 3-hydroxybutyryl-CoA epimerase: FE840_006985.
Step 23: (S)-Hydroxyhexanoyl-CoA <=> 3-Oxohexanoyl-CoA. (S)-Hydroxyhexanoyl-CoA + NAD+ <=> 3-Oxohexanoyl-CoA + NADH + H+ (R04748, EC 1.1.1.35). Catalysed by 3-hydroxyacyl-CoA dehydrogenase / enoyl-CoA hydratase / 3-hydroxybutyryl-CoA epimerase: FE840_006985.
Step 24: 3-Oxohexanoyl-CoA <=> Butanoyl-CoA + Acetyl-CoA. Acetyl-CoA + Butanoyl-CoA <=> CoA + 3-Oxohexanoyl-CoA (R01177, EC 2.3.1.9). Catalysed by acetyl-CoA C-acetyltransferase: FE840_003575, FE840_006980, FE840_020215, FE840_020315.
Step 25: Butanoyl-CoA <=> Crotonoyl-CoA. Butanoyl-CoA + FAD <=> FADH2 + Crotonoyl-CoA (R01175, EC 1.3.8.1, 1.3.8.7). Catalysed by butyryl-CoA dehydrogenase: FE840_020310; acyl-CoA dehydrogenase: FE840_000785.
Step 26: Crotonoyl-CoA <=> (S)-3-Hydroxybutanoyl-CoA. (S)-3-Hydroxybutanoyl-CoA <=> Crotonoyl-CoA + H2O (R03026, EC 4.2.1.17). Catalysed by enoyl-CoA hydratase: FE840_006275; 3-hydroxyacyl-CoA dehydrogenase / enoyl-CoA hydratase / 3-hydroxybutyryl-CoA epimerase: FE840_006985.
Step 27: (S)-3-Hydroxybutanoyl-CoA <=> Acetoacetyl-CoA. (S)-3-Hydroxybutanoyl-CoA + NAD+ <=> Acetoacetyl-CoA + NADH + H+ (R01975, EC 1.1.1.35). Catalysed by 3-hydroxyacyl-CoA dehydrogenase / enoyl-CoA hydratase / 3-hydroxybutyryl-CoA epimerase: FE840_006985.
Step 28: Acetoacetyl-CoA <=> Acetyl-CoA. 2 Acetyl-CoA <=> CoA + Acetoacetyl-CoA (R00238, EC 2.3.1.9). Catalysed by acetyl-CoA C-acetyltransferase: FE840_003575, FE840_006980, FE840_020215, FE840_020315.

Further reactions
- Hexadecanoic acid => Palmitoyl-CoA. ATP + Hexadecanoic acid + CoA <=> AMP + Palmitoyl-CoA + Diphosphate (R01280, EC 6.2.1.3). Catalysed by long-chain-fatty-acid---CoA ligase: FE840_006750, FE840_007725, FE840_020250.
- Hexadecanoyl-[acp] => 3-Oxostearoyl-[acp]. Hexadecanoyl-[acp] + Malonyl-[acyl-carrier protein] <=> 3-Oxostearoyl-[acp] + Acyl-carrier protein + CO2 (R07762, EC 2.3.1.179, 2.3.1.41). Catalysed by 3-oxoacyl-[acyl-carrier-protein] synthase I: fabB; 3-oxoacyl-[acyl-carrier-protein] synthase II: fabF, FE840_014210, FE840_014215.
- 3-Oxostearoyl-[acp] => (3R)-3-Hydroxyoctadecanoyl-[acyl-carrier protein]. 3-Oxostearoyl-[acp] + NADPH + H+ <=> (3R)-3-Hydroxyoctadecanoyl-[acyl-carrier protein] + NADP+ (R07763, EC 1.1.1.100). Catalysed by 3-oxoacyl-[acyl-carrier protein] reductase: FE840_010325, FE840_010405, fabG, FE840_014550, FE840_019070.
- (3R)-3-Hydroxyoctadecanoyl-[acyl-carrier protein] => (2E)-Octadecenoyl-[acp]. (3R)-3-Hydroxyoctadecanoyl-[acyl-carrier protein] <=> (2E)-Octadecenoyl-[acp] + H2O (R07764, EC 2.3.1.-, 4.2.1.-). Catalysed by 3-hydroxyacyl-[acyl-carrier-protein] dehydratase: fabZ, FE840_014220.
- (2E)-Octadecenoyl-[acp] => Octadecanoyl-[acyl-carrier protein]. (2E)-Octadecenoyl-[acp] + NADH + H+ <=> Octadecanoyl-[acyl-carrier protein] + NAD+ (R07765, EC 1.3.1.9). Catalysed by enoyl-[acyl-carrier protein] reductase I: fabI.

Modules complete in this genome
- beta-Oxidation, acyl-CoA synthesis (M00086)
- Fatty acid biosynthesis, initiation (M00082)
- Fatty acid biosynthesis, elongation (M00083)
